One subsystem of Generic genome-scale metabolic model of Homo sapiens (QuantitativeBiology/ai-hackathon-humangem), a genome-scale metabolic model of Homo sapiens: 233 reactions and 87 genes (part 2 of 2).

117. cytochrome P450 (3beta,7alpha-dihydroxy-5-cholestenoate), EC 1.14.15.15
   3beta,7alpha-dihydroxy-5-cholestenoate + NADP+ => 7alpha-hydroxy-3-oxo-4-cholestenoic acid + H+ + NADPH  (mitochondria)
   Genes: CYP27A1
   Evidence: PMID 9660774

118. cytochrome P450 (26-hydroxycholesterol), EC 1.14.13.-
   26-hydroxycholesterol + H+ + NADPH + O2 => cholest-5-ene-3beta,7alpha,27-triol + H2O + NADP+  (mitochondria)
   Genes: CYP2E1 or CYP27A1
   Evidence: PMID 11181760, 11067870, 11454857

119. cytochrome P450, EC 1.14.15.15
   cholest-5-ene-3beta,7alpha,27-triol + H+ + 2 NADPH + 2 O2 => 3beta,7alpha-dihydroxy-5-cholestenoate + 3 H2O + 2 NADP+  (mitochondria)
   Genes: CYP27A1
   Evidence: PMID 9660774

120. cytochrome P450 (27-hydroxycholesterol), EC 1.14.14.29
   26-hydroxycholesterol + H+ + NADPH + O2 => cholest-5-ene-3beta,7alpha,27-triol + H2O + NADP+  (cytosol)
   Genes: CYP7B1
   Evidence: PMID 10588945

121. hydroxy-delta-5-steroid dehydrogenase, 3 beta- and steroid delta-isomerase, EC 1.1.1.181
   cholest-5-ene-3beta,7alpha,27-triol + NAD+ => 4-cholesten-7alpha,27-diol-3-one + H+ + NADH  (cytosol)
   Genes: HSD3B7
   Evidence: PMID 12679481, 11067870

122. cytochrome P450 (4-cholesten-7alpha,27-diol-3-one), EC 1.14.14.139
   4-cholesten-7alpha,27-diol-3-one + H+ + NADPH + O2 => 4-cholesten-7alpha,12alpha,27-triol-3-one + H2O + NADP+  (cytosol)
   Genes: CYP8B1
   Evidence: PMID 10051404

123. aldo-keto reductase (4-cholesten-7alpha,12alpha,27-triol-3-one), EC 1.3.1.3
   4-cholesten-7alpha,12alpha,27-triol-3-one + H+ + NADPH => 5beta-cholestan-7alpha,12alpha,27-triol-3-one + NADP+  (cytosol)
   Genes: AKR1D1
   Evidence: PMID 7508385

124. aldo-keto reductase (5beta-cholestan-7alpha,12alpha,27-triol-3-one), EC 1.1.1.50
   5beta-cholestan-7alpha,12alpha,27-triol-3-one + H+ + NADPH => 5beta-cholestane-3alpha,7alpha,12alpha,26-tetrol + NADP+  (cytosol)
   Genes: AKR1C4
   Evidence: PMID 11158055

125. cytochrome P450 (5beta-cholestane-3alpha,7alpha,12alpha,26-tetrol), EC 1.1.1.1
   5beta-cholestane-3alpha,7alpha,12alpha,26-tetrol + NAD+ => (25R)-3alpha,7alpha,12alpha-trihydroxy-5beta-cholestan-26-al + H+ + NADH  (cytosol)
   Genes: ADH1B
   Evidence: PMID 6338006, 5723340, 1591235

126. 3alpha,7alpha,12alpha-Trihydroxy-5beta-cholestan-26-al:NAD+ 26-oxidoreductase
   (25R)-3alpha,7alpha,12alpha-trihydroxy-5beta-cholestan-26-al + H2O + NAD+ => 3alpha,7alpha,12alpha-trihydroxy-5beta-cholestanate + 2 H+ + NADH  (cytosol)
   Evidence: PMID 1591235, 5723340, 5914340, 1708392, 11412116

127. 3alpha,7alpha,12alpha-trihydroxy-5beta-cholestanoate:CoA ligase (AMP-forming), EC 6.2.1.7
   3alpha,7alpha,12alpha-trihydroxy-5beta-cholestanate + ATP + CoA => 25(R)THCA-CoA + AMP + PPi  (cytosol)
   Genes: SLC27A5 or SLC27A2
   Evidence: PMID 10479480, 10749848, 11980911

128. 5beta-cholestane... to 3alpha,7alpha,12alpha... conversion
   5beta-cholestane-3alpha,7alpha,12alpha,27,27-pentaol <=> (25R)-3alpha,7alpha,12alpha-trihydroxy-5beta-cholestan-26-al + H2O  (cytosol)
   Evidence: PMID 9210654, 9660774

129. cytochrome P450 (5beta-cholestane-3alpha,7alpha,12alpha,27-tetraol), EC 1.14.13.-
   5beta-cholestane-3alpha,7alpha,12alpha,26-tetrol + H+ + NADPH + O2 => 5beta-cholestane-3alpha,7alpha,12alpha,27,27-pentaol + H2O + NADP+  (cytosol)
   Genes: CYP2E1 or CYP27A1
   Evidence: PMID 9210654, 9660774

130. aldo-keto reductase (4-cholesten-7alpha,27-diol-3-one), EC 1.3.1.3
   4-cholesten-7alpha,27-diol-3-one + H+ + NADPH => 5beta-cholestan-7alpha,27-diol-3-one + NADP+  (cytosol)
   Genes: AKR1D1
   Evidence: PMID 7508385

131. aldo-keto reductase (5beta-cholestan-7alpha,27-diol-3-one), EC 1.1.1.50
   5beta-cholestan-7alpha,27-diol-3-one + H+ + NADPH => 5beta-cholestane-3alpha,7alpha,26-triol + NADP+  (cytosol)
   Genes: AKR1C4
   Evidence: PMID 11158055

132. alcohol dehydrogenase (3alpha,7alpha-dihydroxy-5beta-cholestan-26-al), EC 1.1.1.1
   3alpha,7alpha-dihydroxy-5beta-cholestan-26-al + H+ + NADH <=> 5beta-cholestane-3alpha,7alpha,26-triol + NAD+  (cytosol)
   Genes: ADHFE1 or ADH6 or ADH1A or ADH7 or ADH1B or ADH5 or ADH4 or ADH1C
   Evidence: PMID 5487878, 6338006, 6379302

133. methionine synthase (cholest-5-ene-3beta,7alpha,27-triol), EC 2.1.1.13
   cholest-5-ene-3beta,7alpha,27-triol + H+ + 2 NADPH + 2 O2 => 3beta,7alpha-dihydroxy-5-cholestenoate + 3 H2O + 2 NADP+  (cytosol)
   Evidence: PMID 9660774

134. 3beta,7alpha-dihydroxy-5-cholestenoate oxidation
   3beta,7alpha-dihydroxy-5-cholestenoate + NADP+ <=> 7alpha-hydroxy-3-oxo-4-cholestenoic acid + H+ + NADPH  (cytosol)
   Evidence: PMID 9660774

135. cholesterol 25-hydroxylase (cholesterol), EC 1.14.99.38
   cholesterol + H+ + NADPH + O2 => 25-hydroxycholesterol + H2O + NADP+  (endoplasmic reticulum)
   Genes: CH25H
   Evidence: PMID 9852097

136. cytochrome P450 (25-hydroxycholesterol), EC 1.14.14.29
   25-hydroxycholesterol + H+ + NADPH + O2 => cholest-5-ene-3beta,7alpha,25-triol + H2O + NADP+  (endoplasmic reticulum)
   Genes: CYP7B1
   Evidence: PMID 10588945

137. cholest-5-ene-3beta,7alpha,25-triol:NAD+ 3-oxidoreductase, EC 1.1.1.181
   7alpha,25-dihydroxy-4-cholesten-3-one + H+ + NADH <=> cholest-5-ene-3beta,7alpha,25-triol + NAD+  (endoplasmic reticulum)
   Genes: HSD3B7

138. cytochrome P450 (5beta-cholestan-3alpha,7alpha,12alpha-triol), EC 1.14.14.55
   5beta-cholestan-3alpha,7alpha,12alpha-triol + H+ + NADPH + O2 => 5beta-cholestane-3alpha,7alpha,12alpha,25-tetrol + H2O + NADP+  (endoplasmic reticulum)
   Genes: CYP3A4
   Evidence: PMID 11454857, 9931427, 10706592

139. cytochrome P450 (5beta-cholestane-3alpha,7alpha,12alpha,25-tetrol), EC 1.14.15.15
   5beta-cholestane-3alpha,7alpha,12alpha,25-tetrol + H+ + NADPH + O2 => 5beta-cholestane-3alpha,7alpha,12alpha,24s,25-pentol + H2O + NADP+  (endoplasmic reticulum)
   Genes: CYP27A1
   Evidence: PMID 11454857

140. 3alpha,7alpha,12alpha,25-tetrahydroxy-5beta-cholestane-24-one reduction, EC 1.1.1.-
   3alpha,7alpha,12alpha,25-tetrahydroxy-5beta-cholestane-24-one + H+ + NADPH <=> 5beta-cholestane-3alpha,7alpha,12alpha,24s,25-pentol + NADP+  (endoplasmic reticulum)
   Genes: HSD17B14 or HSD3B7 or DHRS2 or HTATIP2 or RDH10 or MDH1B or RDH12 or CBR4 or CTBP1 or BDH2 or HSD11B1L or SDR9C7 or HSD11B2 or SDR42E2 or SDR42E1 or WWOX or AKR1C1 or ADH5 or AKR1B10 or HSD17B11 or AKR1C4 or HSD17B8 or AKR1B15 or RDH14
   Evidence: PMID 9931427, 10706592

141. cytochrome P450 (5beta-cholestane-3alpha,7alpha,12alpha,25-tetrol), EC 1.14.14.55
   5beta-cholestane-3alpha,7alpha,12alpha,25-tetrol + H+ + NADPH + O2 => 5beta-cholestane-3alpha,7alpha,12alpha,23,25-pentol + H2O + NADP+  (endoplasmic reticulum)
   Genes: CYP3A4
   Evidence: PMID 10706592, 11454857, 9931427

142. cytochrome P450 (5beta-cholestane-3alpha,7alpha,12alpha,25-tetrol), EC 1.14.14.55
   5beta-cholestane-3alpha,7alpha,12alpha,25-tetrol + H+ + NADPH + O2 => 5beta-cholestane-3alpha,7alpha,12alpha,24r,25-pentol + H2O + NADP+  (endoplasmic reticulum)
   Genes: CYP3A4
   Evidence: PMID 11454857, 9931427, 10706592

143. cytochrome P450 (5beta-cholestane-3alpha,7alpha,12alpha,25-tetrol), EC 1.14.14.55
   5beta-cholestane-3alpha,7alpha,12alpha,25-tetrol + H+ + NADPH + O2 => 5beta-cholestane-3alpha,7alpha,12alpha,25,27-pentol + H2O + NADP+  (endoplasmic reticulum)
   Genes: CYP3A4
   Evidence: PMID 11454857, 9931427, 10706592

144. cytochrome P450 (cholate), EC 1.14.14.23
   cholate + H2O + NADP+ => 3alpha,12alpha-dihydroxy-5beta-cholanate + H+ + NADPH + O2  (endoplasmic reticulum)
   Genes: CYP7A1
   Evidence: PMID 12393855, 11344576

145. cholate-CoA ligase (3alpha,12alpha-dihydroxy-5beta-cholanate), EC 6.2.1.7
   3alpha,12alpha-dihydroxy-5beta-cholanate + ATP + CoA => AMP + deoxycholoyl-CoA + PPi  (endoplasmic reticulum)
   Genes: SLC27A5 or SLC27A2
   Evidence: PMID 6639941

146. UDP-Glucuronosyltransferase (UGT) ER (deoxycholic acid), EC 2.4.1.17
   3alpha,12alpha-dihydroxy-5beta-cholanate + UDP-glucuronate => UDP + Deoxycholic acid-24glucuronide, CDA-24G  (endoplasmic reticulum)
   Genes: UGT2B7 or UGT2A1
   Evidence: PMID 23756265, 21995321

147. UDP-Glucuronosyltransferase (UGT) ER (deoxycholic acid), EC 2.4.1.17
   3alpha,12alpha-dihydroxy-5beta-cholanate + UDP-glucuronate => UDP + Deoxycholic acid-3glucuronide, CDA-3G  (endoplasmic reticulum)
   Genes: UGT2B7 or UGT2A1
   Evidence: PMID 23756265, 21995321

148. bile acid-CoA:amino acid N-acyltransferase (taurodeoxycholate), EC 2.3.1.65
   CoA + H+ + taurodeoxycholate <=> deoxycholoyl-CoA + taurine  (peroxisome)
   Genes: BAAT
   Evidence: PMID 11980911, 11980911, 10884298

149. bile acid-CoA:amino acid N-acyltransferase (lithocholate), EC 6.2.1.-, 2.3.1.65
   ATP + lithocholate + taurine => AMP + H+ + PPi + taurolithocholate  (peroxisome)
   Genes: BAAT
   Evidence: PMID 11980911, 11980911

150. cytochrome P450 (lithocholate), EC 1.14.14.57
   2 H+ + lithocholate + NADPH + O2 => H2O + hyodeoxycholate + NADP+  (cytosol)
   Genes: CYP3A4

151. cholate-CoA ligase (hyodeoxycholate), EC 6.2.1.7
   ATP + CoA + hyodeoxycholate => AMP + H+ + PPi + hyodeoxycholoyl-CoA  (cytosol)

152. hyodeoxycholoyl-CoA hydrolysis
   H2O + hyodeoxycholoyl-CoA => CoA + hyodeoxycholate  (cytosol)

153. UDP-Glucuronosyltransferase (UGT) cytosolic (hyodeoxycholic acid), EC 2.4.1.17
   hyodeoxycholate + UDP-glucuronate => H+ + UDP + Hyodeoxycholic acid-24glucuronide, HDCA-24G  (cytosol)
   Genes: UGT2A3 or UGT2A1 or UGT1A3
   Evidence: PMID 10529008, 8244999, 21995321, 23756265

154. UDP-Glucuronosyltransferase (UGT) cytosolic (hyodeoxycholic acid), EC 2.4.1.17
   hyodeoxycholate + UDP-glucuronate => H+ + UDP + Hyodeoxycholic acid-6glucuronide, HDCA-6G  (cytosol)
   Genes: UGT2A3 or UGT2B4 or UGT2B7 or UGT2A1
   Evidence: PMID 10529008, 8244999, 23756265

155. glycine to glycohyodeoxycholic acid conversion
   glycine + hyodeoxycholoyl-CoA => CoA + H+ + glycohyodeoxycholic acid  (cytosol)

156. cytochrome P450 (lithocholate), EC 1.14.14.139
   H+ + lithocholate + NADPH + O2 => 3alpha,12alpha-dihydroxy-5beta-cholanate + H2O + NADP+  (cytosol)
   Genes: CYP8B1
   Evidence: PMID 11980911

157. cytochrome P450 (lithocholate), EC 1.14.14.139
   H+ + lithocholate + NADPH + O2 => 3alpha,12alpha-dihydroxy-5beta-cholanate + H2O + NADP+  (endoplasmic reticulum)
   Genes: CYP8B1
   Evidence: PMID 11980911

158. bile acid-CoA:amino acid N-acyltransferase (glycine), EC 6.2.1.-, 2.3.1.65
   ATP + glycine + lithocholate => AMP + glycolithocholate + H+ + PPi  (cytosol)
   Genes: BAAT
   Evidence: PMID 11980911, 11980911

159. sulfotransferase (glycolithocholate), EC 2.8.2.14
   glycolithocholate + PAPS => H+ + PAP + sulfoglycolithocholate  (cytosol)
   Genes: SULT2A1

160. bile acid-CoA:amino acid N-acyltransferase (glycine), EC 6.2.1.-, 2.3.1.65
   ATP + glycine + lithocholate => AMP + glycolithocholate + H+ + PPi  (peroxisome)
   Genes: BAAT
   Evidence: PMID 11980911, 11980911

161. Steroid Delta-Isomerase, EC 5.3.3.1
   7alpha-hydroxycholesterol + NAD+ <=> 7alpha-hydroxycholest-4-en-3-one + H+ + NADH  (cytosol)
   Evidence: PMID 10599696, 11067870, 11454857, 1401999

162. 7alpha-Hydroxy-5beta-cholestan-3-one:NADP+ delta4-oxidoreductase, EC 1.3.1.3, 1.3.99.6
   7alpha-hydroxycholest-4-en-3-one + H+ + NADPH => 7alpha-hydroxy-5beta-cholestan-3-one + NADP+  (cytosol)
   Genes: AKR1D1
   Evidence: PMID 7508385

163. 3alpha,7alpha-Dihydroxy-5beta-cholestane:NADP+ oxidoreductase (B-specific), EC 1.1.1.213, 1.1.1.50
   7alpha-hydroxy-5beta-cholestan-3-one + H+ + NADPH => 5beta-cholestane-3alpha,7alpha-diol + NADP+  (cytosol)
   Genes: AKR1C2 or AKR1C1 or AKR1C3 or AKR1C4
   Evidence: PMID 1554355, 1591235, 3459552

164. cytochrome P450 (5beta-cholestane-3alpha,7alpha-diol), EC 1.14.15.15
   5beta-cholestane-3alpha,7alpha-diol + H+ + NADPH + O2 => 5beta-cholestane-3alpha,7alpha,26-triol + H2O + NADP+  (cytosol)
   Genes: CYP27A1
   Evidence: PMID 1708392, 2019602, 9660774

165. alcohol dehydrogenase (5beta-cholestane-3alpha,7alpha-diol), EC 1.1.1.1
   5beta-cholestane-3alpha,7alpha-diol + H+ + NADPH + O2 => 5beta-cholestane-3alpha,7alpha,27-triol + H2O + NADP+  (cytosol)
   Evidence: PMID 11454857

166. N(1)-acetylpolyamine oxidase (5beta-cholestane-3alpha,7alpha,27-triol), EC 1.5.3.13, 1.5.3.14, 1.5.3.15, 1.5.3.16, 1.5.3.17
   5beta-cholestane-3alpha,7alpha,27-triol + NAD+ <=> 3alpha,7alpha-dihydroxy-5beta-cholestan-26-al + H+ + NADH  (cytosol)
   Evidence: PMID 9660774

167. 3alpha,7alpha-Dihydroxy-5beta-cholestan-26-al:NAD+ oxidoreductase, EC 1.2.1.3
   3alpha,7alpha-dihydroxy-5beta-cholestan-26-al + H2O + NAD+ <=> 3alpha,7alpha-dihydroxy-5beta-cholestanate + 2 H+ + NADH  (cytosol)
   Genes: ALDH3A2 or ALDH2 or ALDH1B1 or ALDH9A1 or ALDH7A1
   Evidence: PMID 11182138, 8155713, 9538213

168. 3alpha,7alpha-dihydroxy-5beta-cholestanate:CoA ligase (AMP-forming), EC 6.2.1.28, 6.2.1.7
   3alpha,7alpha-dihydroxy-5beta-cholestanate + ATP + CoA => 25(R)DHCA-CoA + AMP + PPi  (cytosol)
   Genes: SLC27A5 or SLC27A2
   Evidence: PMID 10479480, 10749848, 11980911

169. propionyl-CoA C2-trimethyltridecanoyltransferase, EC 2.3.1.176
   25(R)DHCA-CoA + CoA + O2 => chenodeoxycholoyl-CoA + H2O + propanoyl-CoA  (cytosol)
   Evidence: PMID 10706581

170. chenodeoxycholoyl-CoA hydrolase, EC 3.1.2.2
   chenodeoxycholoyl-CoA + H2O => chenodiol + CoA + H+  (cytosol)
   Genes: ACOT4 or ACOT8 or BAAT
   Evidence: PMID 11673457, 11454857, 10944470, 10817395

171. chenodeoxycholate:CoA ligase (AMP-forming), EC 6.2.1.7
   ATP + chenodiol + CoA => AMP + chenodeoxycholoyl-CoA + PPi  (cytosol)
   Genes: SLC27A5
   Evidence: PMID 10749848, 10884298, 15026425, 438652, 6173037

172. 3alpha,7alpha-dihydroxy-5beta-cholanoyl-CoA:glycine N-choloyltransferase, EC 2.3.1.65
   chenodeoxycholoyl-CoA + glycine => CoA + glycochenodeoxycholate  (cytosol)
   Genes: BAAT
   Evidence: PMID 12810727, 6884990

173. Glycochenodeoxycholic acid sulfotransferase, EC 2.8.2.14
   glycochenodeoxycholate + PAPS => H+ + PAP + Glycochenodeoxycholic acid 3-sulfate  (cytosol)
   Genes: SULT2A1
   Evidence: PMID 16949895, 19131563, 25210150

174. sulfotransferase (chenodiol), EC 2.8.2.14
   chenodiol + PAPS => H+ + PAP + sulfochenodeoxycholate  (cytosol)
   Genes: SULT2A1
   Evidence: PMID 19131563, 16949895

175. steroid sulfatase (sulfochenodeoxycholate), EC 3.1.6.2
   H2O + sulfochenodeoxycholate => chenodiol + H+ + sulfate  (cytosol)
   Genes: STS
   Evidence: PMID 1606923, 10049998

176. Formation of 7-Ketolithocholate
   chenodiol + H+ + NADPH + O2 => 2 H2O + NADP+ + 7-Ketolithocholate  (cytosol)
   Evidence: PMID 11344576, 6631218

177. Formation of Ursodeoxycholate
   H+ + NADPH + 7-Ketolithocholate => NADP+ + ursodeoxycholate  (cytosol)
   Evidence: PMID 11344576, 6631218

178. ursodeoxycholate activation
   ATP + CoA + ursodeoxycholate => AMP + PPi + ursodeoxycholoyl-CoA  (cytosol)

179. ursodeoxycholoyl-CoA hydrolysis
   H2O + ursodeoxycholoyl-CoA => CoA + H+ + ursodeoxycholate  (cytosol)

180. Formation of Ursodeoxycholyl Coa
   ATP + CoA + ursodeoxycholate => AMP + PPi + ursodeoxycholyl-CoA  (cytosol)
   Evidence: PMID 11344576, 6631218

181. Formation of Glycoursodeoxycholate
   glycine + ursodeoxycholyl-CoA => CoA + glycoursodeoxycholate  (cytosol)
   Genes: BAAT
   Evidence: PMID 11344576, 6631218

182. Transport of Bile Acid, Glycoursodeoxycholate, Active Transport
   ATP [cytosol] + glycoursodeoxycholate [cytosol] + H2O [cytosol] => ADP [cytosol] + glycoursodeoxycholate [extracellular] + H+ [cytosol] + Pi [cytosol]
   Genes: ABCB11 or ABCC3 or ABCC11
   Evidence: PMID 19498215

183. Glycoursodeoxycholic acid sulfotransferase, EC 2.8.2.14
   glycoursodeoxycholate + PAPS => H+ + PAP + Glycoursodeoxycholic acid 3-sulfate  (cytosol)
   Genes: SULT2A1
   Evidence: PMID 16949895, 19131563, 25210150

184. Ursodeoxycholic acid sulfotransferase, EC 2.8.2.14
   PAPS + ursodeoxycholate => H+ + PAP + Ursodeoxycholic acid 3-sulfate  (cytosol)
   Genes: SULT2A1
   Evidence: PMID 16949895, 19131563, 25210150

185. glycine to glycoursodeoxycholate conversion
   glycine + ursodeoxycholoyl-CoA => CoA + glycoursodeoxycholate  (cytosol)

186. 3-dehydro-chenodehydroxycholic acid formation, EC 1.14.14.57
   chenodiol + H+ + NADPH + O2 => 2 H2O + NADP+ + 3-dehydrochenodeoxycholic acid  (cytosol)
   Genes: CYP3A4
   Evidence: PMID 15708356, 17263554

187. UDP-Glucuronosyltransferase (UGT) cytosolic (chenodeoxycholic acid), EC 2.4.1.17
   chenodiol + UDP-glucuronate => UDP + Chenodeoxycholic acid-24glucuronide, CDCA-24G  (cytosol)
   Genes: UGT2A3 or UGT2A1 or UGT1A3
   Evidence: PMID 17058234, 23756265, 25210150

188. UDP-Glucuronosyltransferase (UGT) cytosolic (chenodeoxycholic acid), EC 2.4.1.17
   chenodiol + UDP-glucuronate => UDP + Chenodeoxycholic acid-3glucuronide, CDCA-3G  (cytosol)
   Genes: UGT2A3 or UGT2B7 or UGT2A1
   Evidence: PMID 17058234, 23756265, 25210150, 16749861, 10529008

189. Chenodeoxycholic acid 6alpha-hydroxylase, EC 1.14.14.57
   chenodiol + H+ + NADPH + O2 => H2O + NADP+ + hyocholic acid  (cytosol)
   Genes: CYP3A4
   Evidence: PMID 10216279, 17263554

190. cholate-CoA ligase (hyocholic acid), EC 6.2.1.7
   ATP + CoA + hyocholic acid => AMP + PPi + hyocholoyl-CoA  (cytosol)
   Evidence: PMID 12810727, 6884990

191. hyocholoyl-CoA hydrolysis
   H2O + hyocholoyl-CoA => CoA + H+ + hyocholic acid  (cytosol)
   Evidence: PMID 12810727, 6884990

192. UDP-Glucuronosyltransferase (UGT) cytosolic (hyocholic acid), EC 2.4.1.17
   UDP-glucuronate + hyocholic acid => UDP + Hyocholic acid-24glucuronide, HCA-24G  (cytosol)
   Genes: UGT2A3 or UGT2B7 or UGT2A1
   Evidence: PMID 10529008, 8244999, 21995321, 23756265

193. UDP-Glucuronosyltransferase (UGT) cytosolic (hyocholic acid), EC 2.4.1.17
   UDP-glucuronate + hyocholic acid => UDP + Hyocholic acid-6glucuronide, HCA-6G  (cytosol)
   Genes: UGT2B4 or UGT2B7
   Evidence: PMID 10529008, 8244999, 23756265

194. glycine to glycohyocholic acid conversion
   glycine + hyocholoyl-CoA => CoA + H+ + glycohyocholic acid  (cytosol)
   Evidence: PMID 12810727, 6884990

195. Delta(3)-Delta(2)-enoyl-CoA isomerase, EC 5.3.3.8
   3alpha,7alpha-dihydroxy-5beta-cholestan-26-al + H2O + NADP+ <=> 3alpha,7alpha-dihydroxy-5beta-cholestanate + 2 H+ + NADPH  (cytosol)
   Evidence: PMID 9660774

196. 3alpha,7alpha-Dihydroxy-5beta-cholestane:NAD+ oxidoreductase (B-specific), EC 1.1.1.50
   7alpha-hydroxy-5beta-cholestan-3-one + H+ + NADH => 5beta-cholestane-3alpha,7alpha-diol + NAD+  (cytosol)
   Genes: AKR1C4
   Evidence: PMID 1554355, 1591235, 3459552

197. steroid Delta-isomerase (26-hydroxycholesterol), EC 5.3.3.1
   26-hydroxycholesterol + NADP+ <=> 3beta-hydroxy-5-cholestenal + H+ + NADPH  (cytosol)
   Evidence: PMID 9660774

198. quinine 3-monooxygenase (3beta-hydroxy-5-cholestenal), EC 1.14.14.55
   3beta-hydroxy-5-cholestenal + H2O + NADP+ <=> 3beta-hydroxy-5-cholestene-27-oate + 2 H+ + NADPH  (cytosol)
   Evidence: PMID 9660774

199. 3beta-hydroxy-5-cholestene-27-oate hydroxylation
   3beta-hydroxy-5-cholestene-27-oate + H+ + NADPH + O2 => 3beta,7alpha-dihydroxy-5-cholestenoate + H2O + NADP+  (cytosol)
   Evidence: PMID 9660774

200. propionyl-CoA C2-trimethyltridecanoyltransferase, EC 2.3.1.176
   25(R)DHCA-CoA + CoA + O2 <=> chenodeoxycholoyl-CoA + H2O + propanoyl-CoA  (mitochondria)
   Genes: SCP2
   Evidence: PMID 10706581

201. palmitoyl-CoA hydrolase, EC 3.1.2.2
   chenodeoxycholoyl-CoA + H2O <=> chenodiol + CoA + H+  (mitochondria)
   Genes: ACOT7 or ACOT2
   Evidence: PMID 10817395, 10944470, 11454857, 11673457

202. palmitoyl-CoA hydrolase (propanoyl-CoA), EC 3.1.2.2
   H2O + propanoyl-CoA => CoA + H+ + propanoate  (mitochondria)
   Genes: ACOT7 or ACOT2 or BAAT or ACOT4 or ACOT1 or ACOT6 or ACOT9
   Evidence: PMID 11013297, 11013297

203. peroxidase (5beta-cholestane-3alpha,7alpha,12alpha,24s,25-pentol), EC 1.11.1.7
   5beta-cholestane-3alpha,7alpha,12alpha,24s,25-pentol + NADP+ <=> 3alpha,7alpha,12alpha,25-tetrahydroxy-5beta-cholestane-24-one + H+ + NADPH  (cytosol)
   Evidence: PMID 10706592, 9931427

204. Aldehyde Dehydrogenase (NAD+), EC 1.2.1.3
   3alpha,7alpha,12alpha-trihydroxy-5beta-cholestanate + 2 H+ + NADH <=> (25R)-3alpha,7alpha,12alpha-trihydroxy-5beta-cholestan-26-al + H2O + NAD+  (endoplasmic reticulum)
   Genes: ALDH3A2 or ALDH3A1
   Evidence: PMID 1591235

205. L-Cysteine:oxygen oxidoreductase, EC 1.13.11.20
   cysteine + O2 => 3-sulfinoalanine + 2 H+  (cytosol)
   Genes: CDO1
   Evidence: PMID 7524679

206. 3-sulfino-L-alanine carboxy-lyase, EC 4.1.1.15, 4.1.1.29
   3-sulfinoalanine + 2 H+ => CO2 + hypotaurine  (cytosol)
   Genes: GAD1 or CSAD
   Evidence: PMID 1516767, 6128735, 6956856

207. 3-sulfinoalanine to L-cysteate conversion
   2 3-sulfinoalanine + 2 H+ + O2 => 2 L-cysteate  (cytosol)

208. 3-sulfo-L-alanine carboxy-lyase (taurine-forming), EC 4.1.1.15, 4.1.1.29
   H+ + L-cysteate => CO2 + taurine  (cytosol)
   Genes: CSAD

209. Cysteamine:oxygen oxidoreductase, EC 1.13.11.19
   cysteamine + O2 => H+ + hypotaurine  (cytosol)
   Genes: ADO
   Evidence: PMID 17153586, 17581819, 3657558

210. 3-sulfinoalanine to L-cysteate conversion
   2 3-sulfinoalanine + 2 H+ + O2 => 2 L-cysteate  (mitochondria)

211. 3-dehydro-lithocholic acid formation, EC 1.14.14.57
   H+ + lithocholate + NADPH + O2 => 2 H2O + NADP+ + 3-dehydro-Lithocholate  (cytosol)
   Genes: CYP3A4
   Evidence: PMID 15708356, 17263554

212. UDP-Glucuronosyltransferase (UGT) (cholic acid), EC 2.4.1.17
   cholate + UDP-glucuronate => UDP + Cholic acid-24glucuronide, CA-24G  (endoplasmic reticulum)
   Genes: UGT2A1
   Evidence: PMID 10529008, 8244999, 21995321, 23756265

213. UDP-Glucuronosyltransferase (UGT) (chenodeoxycholic acid), EC 2.4.1.17
   chenodiol + UDP-glucuronate => UDP + Chenodeoxycholic acid-24glucuronide, CDCA-24G  (endoplasmic reticulum)
   Genes: UGT2A3 or UGT2A1 or UGT1A3
   Evidence: PMID 17058234, 23756265, 25210150

214. UDP-Glucuronosyltransferase (UGT) ER (chenodeoxycholic acid), EC 2.4.1.17
   chenodiol + UDP-glucuronate => UDP + Chenodeoxycholic acid-3glucuronide, CDCA-3G  (endoplasmic reticulum)
   Genes: UGT2A3 or UGT2B7 or UGT2A1
   Evidence: PMID 17058234, 23756265, 25210150, 16749861, 10529008

215. UDP-Glucuronosyltransferase (UGT) (hyocholic acid), EC 2.4.1.17
   UDP-glucuronate + hyocholic acid => UDP + Hyocholic acid-24glucuronide, HCA-24G  (endoplasmic reticulum)
   Genes: UGT2A3 or UGT2B7 or UGT2A1
   Evidence: PMID 10529008, 8244999, 21995321, 23756265

216. UDP-Glucuronosyltransferase (UGT) ER (hyocholic acid), EC 2.4.1.17
   UDP-glucuronate + hyocholic acid => UDP + Hyocholic acid-6glucuronide, HCA-6G  (endoplasmic reticulum)
   Genes: UGT2B4 or UGT2B7
   Evidence: PMID 10529008, 8244999, 23756265

217. UDP-Glucuronosyltransferase (UGT) (hyodeoxycholic acid), EC 2.4.1.17
   hyodeoxycholate + UDP-glucuronate => H+ + UDP + Hyodeoxycholic acid-24glucuronide, HDCA-24G  (endoplasmic reticulum)
   Genes: UGT2A3 or UGT2A1 or UGT1A3
   Evidence: PMID 10529008, 8244999, 21995321, 23756265

218. UDP-Glucuronosyltransferase (UGT) ER (hyodeoxycholic acid), EC 2.4.1.17
   hyodeoxycholate + UDP-glucuronate => H+ + UDP + Hyodeoxycholic acid-6glucuronide, HDCA-6G  (endoplasmic reticulum)
   Genes: UGT2A3 or UGT2B4 or UGT2B7 or UGT2A1
   Evidence: PMID 10529008, 8244999, 23756265

219. UDP-Glucuronosyltransferase (UGT) cytosolic (lithocholic acid), EC 2.4.1.17
   lithocholate + UDP-glucuronate => UDP + Lithocholic acid-24glucuronide, CDCA-24G  (cytosol)
   Genes: UGT2A3 or UGT2B7 or UGT2A1 or UGT1A3
   Evidence: PMID 17058234, 23756265, 25210150

220. UDP-Glucuronosyltransferase (UGT) ER (lithocholic acid), EC 2.4.1.17
   lithocholate + UDP-glucuronate => UDP + Lithocholic acid-24glucuronide, CDCA-24G  (endoplasmic reticulum)
   Genes: UGT2A3 or UGT2B7 or UGT2A1 or UGT1A3
   Evidence: PMID 17058234, 23756265, 25210150

221. UDP-Glucuronosyltransferase (UGT) cytosolic (lithocholic acid), EC 2.4.1.17
   lithocholate + UDP-glucuronate => UDP + Lithocholic acid-3glucuronide, CDCA-3G  (cytosol)
   Genes: UGT2A3 or UGT2B7 or UGT2A1
   Evidence: PMID 17058234, 23756265, 25210150, 16749861, 10529008, 21995321

222. UDP-Glucuronosyltransferase (UGT) ER (lithocholic acid), EC 2.4.1.17
   lithocholate + UDP-glucuronate => UDP + Lithocholic acid-3glucuronide, CDCA-3G  (endoplasmic reticulum)
   Genes: UGT2A3 or UGT2B7 or UGT2A1
   Evidence: PMID 17058234, 23756265, 25210150, 16749861, 10529008, 21995321

223. Lithocholic acid sulfotransferase, EC 2.8.2.14
   lithocholate + PAPS => H+ + PAP + Lithocholic acid 3-sulfate  (cytosol)
   Genes: SULT2A1
   Evidence: PMID 16949895, 19131563, 25210150

224. Taurodeoxycholic acid sulfotransferase, EC 2.8.2.14
   PAPS + taurodeoxycholate => H+ + PAP + Taurodeoxycholic acid 3-sulfate  (cytosol)
   Genes: SULT2A1
   Evidence: PMID 16949895, 19131563, 25210150

225. alpha-muricholic acid activation
   ATP + CoA + alpha-muricholic acid => AMP + PPi + alpha-muricholoyl-CoA  (cytosol)
   Evidence: PMID 17404808, 19498215

226. alpha-muricholoyl-CoA hydrolysis
   H2O + alpha-muricholoyl-CoA => CoA + H+ + alpha-muricholic acid  (cytosol)
   Evidence: PMID 12810727, 6884990

227. cholate-CoA ligase (beta-muricholic acid), EC 6.2.1.7
   ATP + CoA + beta-muricholic acid => AMP + PPi + beta-muricholoyl-CoA  (cytosol)
   Evidence: PMID 12810727, 6884990

228. beta-muricholoyl-CoA hydrolysis
   H2O + beta-muricholoyl-CoA => CoA + H+ + beta-muricholic acid  (cytosol)
   Evidence: PMID 12810727, 6884990

229. cholate-CoA ligase (omega-muricholic acid), EC 6.2.1.7
   ATP + CoA + omega-muricholic acid => AMP + PPi + omega-muricholoyl-CoA  (cytosol)
   Evidence: PMID 12810727, 6884990

230. omega-muricholoyl-CoA hydrolysis
   H2O + omega-muricholoyl-CoA => CoA + H+ + omega-muricholic acid  (cytosol)
   Evidence: PMID 12810727, 6884990

231. cholate-CoA ligase (dehydrocholic acid), EC 6.2.1.7
   ATP + CoA + dehydrocholic acid => AMP + PPi + dehydrocholoyl-CoA  (cytosol)
   Evidence: PMID 12810727, 6884990

232. dehydrocholoyl-CoA hydrolysis
   H2O + dehydrocholoyl-CoA => CoA + H+ + dehydrocholic acid  (cytosol)
   Evidence: PMID 12810727, 6884990

233. glycine to glycodehydrocholic acid conversion
   glycine + dehydrocholoyl-CoA => CoA + H+ + glycodehydrocholic acid  (cytosol)
   Evidence: PMID 12810727, 6884990

Subsystem: Bile acid biosynthesis